Lactobacillus helveticus CIRM-BIA 104 (Tjmoutinho/Lactobacillus): Cysteine and methionine metabolism
Organism: Lactobacillus helveticus
11 reactions and 13 genes.
The model file names no subsystems; reactions are grouped by the subsystem or pathway that their identifiers have in BiGG, VMH, KEGG or MetaCyc, so a group may be only a fragment of its pathway.

reaction | equation | compartment | EC | gene rule | PMID
rxn00423_c: acetyl-CoA:L-serine O-acetyltransferase | Acetyl-CoA + L-Serine → CoA + O-Acetyl-L-serine | cytosol | 2.3.1.30 | 1226333_._3_._peg_._2193 | -
rxn00649_c: O3-acetyl-L-serine:hydrogen-sulfide 2-amino-2-carboxyethyltransferase | H2S + O-Acetyl-L-serine → Acetate + L-Cysteine | cytosol | 2.5.1.47, 2.5.1.65 | 1226333_._3_._peg_._328 | -
rxn00566_c: L-Cysteine hydrogen-sulfide-lyase (deaminating; pyruvate-forming) | H2O + L-Cysteine → NH3 + Pyruvate + H+ + H2S | cytosol | 4.1.99.1, 4.4.1.1, 4.4.1.28 | 1226333_._3_._peg_._2194 | -
rxn01021_c: Methylthioadenosine methylthioribohydrolase | H2O + 5-Methylthioadenosine ⇌ Adenine + 5-Methylthio-D-ribose | cytosol | 3.2.2.16, 3.2.2.9 | 1226333_._3_._peg_._1012 and 1226333_._3_._peg_._1012 | -
rxn00143_c: S-Adenosyl-L-homocysteine homocysteinylribohydrolase | H2O + S-Adenosyl-homocysteine ⇌ Adenine + S-Ribosylhomocysteine | cytosol | 3.2.2.9 | 1226333_._3_._peg_._1012 and 1226333_._3_._peg_._1012 | -
rxn03052_c: 5-Methyltetrahydropteroyltri-L-glutamate:L-homocysteine S-methyltransferase | Homocysteine + 5-Methyltetrahydropteroyltri-L-glutamate ⇌ L-Methionine + Tetrahydropteroyltri-L-glutamate | cytosol | 2.1.1.14 | 1226333_._3_._peg_._2126 | -
rxn00126_c: ATP:L-methionine S-adenosyltransferase | H2O + ATP + L-Methionine → Phosphate + PPi + S-Adenosyl-L-methionine + H+ | cytosol | 2.5.1.6 | 1226333_._3_._peg_._768 | -
rxn00452_c: S-Adenosyl-L-methionine:L-homocysteine S-methyltransferase | S-Adenosyl-L-methionine + Homocysteine → S-Adenosyl-homocysteine + L-Methionine + H+ | cytosol | 2.1.1.10 | 1226333_._3_._peg_._1642 or 1226333_._3_._peg_._1644 | -
rxn05108_c: 2-keto-4-methylthiobutyrate transamination | L-Glutamate + 4-methylthio 2-oxobutyrate ⇌ 2-Oxoglutarate + L-Methionine | cytosol | 2.6.1.5, 2.6.1.57 | 1226333_._3_._peg_._702 | -
rxn02228_c: 3-Mercaptolactate:NAD+ oxidoreductase | NAD + 3-Mercaptolactate ⇌ NADH + H+ + Mercaptopyruvate | cytosol | 1.1.1.27 | 1226333_._3_._peg_._125 or 1226333_._3_._peg_._593 or 1226333_._3_._peg_._916 | -
rxn01304_c: Succinyl-CoA:L-homoserine O-succinyltransferase | Succinyl-CoA + L-Homoserine → CoA + O-Succinyl-L-homoserine | cytosol | 2.3.1.46 | 1226333_._3_._peg_._329 | -

Genes: 1226333_._3_._peg_._2193, 1226333_._3_._peg_._1012, 1226333_._3_._peg_._1642, 1226333_._3_._peg_._1644, 1226333_._3_._peg_._328, 1226333_._3_._peg_._2126, 1226333_._3_._peg_._2194, 1226333_._3_._peg_._768, 1226333_._3_._peg_._125, 1226333_._3_._peg_._593, 1226333_._3_._peg_._916, 1226333_._3_._peg_._702, 1226333_._3_._peg_._329